map00564 in an organism or community that the file does not name
Subsystem of A1 (SystemsBioinformatics/pub-data), a genome-scale metabolic model of an organism or community that the file does not name. It holds 57 reactions and 10 genes.

reaction | equation | compartment | EC | gene rule | PMID
AGPAT120: 1-tetradecanoyl-sn-glycerol 3-phosphate O-acyltransferase (n-C12:0) | 1-dodecanoyl-sn-glycerol 3-phosphate + Dodecanoyl-ACP (n-C12:0ACP) => 1,2-didodecanoyl-sn-glycerol 3-phosphate + Acyl carrier protein | cytosol | 2.3.1.51 | BP0036 | -
DASYN120: CDP-diacylglycerol synthetase (n-C12:0) | CTP C9H12N3O14P3 + 1,2-didodecanoyl-sn-glycerol 3-phosphate + H+ => Diphosphate + CDP-1,2-didodecanoylglycerol | cytosol | 2.7.7.41 | BP1424 | -
PGSA120: Phosphatidylglycerol synthase (n-C12:0) | CDP-1,2-didodecanoylglycerol + Glycerol 3-phosphate => Phosphatidylglycerophosphate (didodecanoyl, n-C12:0) + CMP C9H12N3O8P + H+ | cytosol | 2.7.8.5 | BP2082 | -
PGPP120: Phosphatidylglycerol phosphate phosphatase (n-C14:0) | Phosphatidylglycerophosphate (didodecanoyl, n-C12:0) + H2O => Phosphatidylglycerol (didodecanoyl, n-C12:0) + Phosphate | cytosol | 3.1.3.27 | BP3488 | -
PGPP180pp: Phosphatidylglycerol phosphate phosphatase (periplasm, n-C18:0) | Phosphatidylglycerophosphate (dioctadecanoyl, n-C18:0) + H2O => Phosphate + Phosphatidylglycerol (dioctadecanoyl, n-C18:0) | periplasm | 3.1.3.27 | BP3488 | -
AGPAT140: 1-tetradecanoyl-sn-glycerol 3-phosphate O-acyltransferase (n-C14:0) | 1-tetradecanoyl-sn-glycerol 3-phosphate + Myristoyl-ACP (n-C14:0ACP) => 1,2-ditetradecanoyl-sn-glycerol 3-phosphate + Acyl carrier protein | cytosol | 2.3.1.51 | BP0036 | -
DASYN140: CDP-diacylglycerol synthetase (n-C14:0) | H+ + CTP C9H12N3O14P3 + 1,2-ditetradecanoyl-sn-glycerol 3-phosphate => Diphosphate + CDP-1,2-ditetradecanoylglycerol | cytosol | 2.7.7.41 | BP1424 | -
AGPAT141: 1-tetradec-7-enoyl-sn-glycerol 3-phosphate O-acyltransferase (n-C14:1) | 1-tetradec-7-enoyl-sn-glycerol 3-phosphate + Cis-tetradec-7-enoyl-[acyl-carrier protein] (n-C14:1) => Acyl carrier protein + 1,2-ditetradec-7-enoyl-sn-glycerol 3-phosphate | cytosol | 2.3.1.51 | BP0036 | -
DASYN141: CDP-diacylglycerol synthetase (n-C14:1) | CTP C9H12N3O14P3 + 1,2-ditetradec-7-enoyl-sn-glycerol 3-phosphate + H+ => Diphosphate + CDP-1,2-ditetradec-7-enoylglycerol | cytosol | 2.7.7.41 | BP1424 | -
AGPAT160: 1-hexadecanoyl-sn-glycerol 3-phosphate O-acyltransferase (n-C16:0) | 1-hexadecanoyl-sn-glycerol 3-phosphate + Palmitoyl-ACP (n-C16:0ACP) => Acyl carrier protein + 1,2-dihexadecanoyl-sn-glycerol 3-phosphate | cytosol | 2.3.1.51 | BP0036 | -
DASYN160: CDP-diacylglycerol synthetase (n-C16:0) | H+ + CTP C9H12N3O14P3 + 1,2-dihexadecanoyl-sn-glycerol 3-phosphate => Diphosphate + CDP-1,2-dihexadecanoylglycerol | cytosol | 2.7.7.41 | BP1424 | -
PGSA160: Phosphatidylglycerol synthase (n-C16:0) | Glycerol 3-phosphate + CDP-1,2-dihexadecanoylglycerol => H+ + Phosphatidylglycerophosphate (dihexadecanoyl, n-C16:0) + CMP C9H12N3O8P | cytosol | 2.7.8.5 | BP2082 | -
PGPP160: Phosphatidylglycerol phosphate phosphatase (n-C16:0) | Phosphatidylglycerophosphate (dihexadecanoyl, n-C16:0) + H2O => Phosphatidylglycerol (dihexadecanoyl, n-C16:0) + Phosphate | cytosol | 3.1.3.27 | BP3488 | -
PLIPA1A160pp: Phospholipase A1 (phosphatidate, n-C16:0) (periplasm) | 1,2-dihexadecanoyl-sn-glycerol 3-phosphate + H2O => 2-hexadecanoyl-sn-glycerol 3-phosphate + Hexadecanoate (n-C16:0) | periplasm | 3.1.1.32 | BP0878 | -
PLIPA2A160pp: Phospholipase A2 (phosphatidate, n-C16:0) (periplasm) | 1,2-dihexadecanoyl-sn-glycerol 3-phosphate + H2O => 1-hexadecanoyl-sn-glycerol 3-phosphate + H+ + Hexadecanoate (n-C16:0) | periplasm | 3.1.1.4 | BP0878 | -
LPLIPAL1A160pp: Lysophospholipase L1 (2-acylglycerophosphotidate, n-C16:0) (periplasm) | H2O + 1-hexadecanoyl-sn-glycerol 3-phosphate => Hexadecanoate (n-C16:0) + Glycerol 3-phosphate + H+ | periplasm | 3.1.1.5 | BP1733 | -
AGPAT180: 1-octadecanoyl-sn-glycerol 3-phosphate O-acyltransferase (n-C18:0) | 1-octadecanoyl-sn-glycerol 3-phosphate + Octadecanoyl-ACP (n-C18:0ACP) => 1,2-dioctadecanoyl-sn-glycerol 3-phosphate + Acyl carrier protein | cytosol | 2.3.1.51 | BP0036 | -
DASYN180: CDP-diacylglycerol synthetase (n-C18:0) | 1,2-dioctadecanoyl-sn-glycerol 3-phosphate + CTP C9H12N3O14P3 + H+ => Diphosphate + CDP-1,2-dioctadecanoylglycerol | cytosol | 2.7.7.41 | BP1424 | -
PGSA180: Phosphatidylglycerol synthase (n-C18:0) | CDP-1,2-dioctadecanoylglycerol + Glycerol 3-phosphate => CMP C9H12N3O8P + Phosphatidylglycerophosphate (dioctadecanoyl, n-C18:0) + H+ | cytosol | 2.7.8.5 | BP2082 | -
PGPP180: Phosphatidylglycerol phosphate phosphatase (n-C18:0) | H2O + Phosphatidylglycerophosphate (dioctadecanoyl, n-C18:0) => Phosphatidylglycerol (dioctadecanoyl, n-C18:0) + Phosphate | cytosol | 3.1.3.27 | BP3488 | -
AGPAT181: 1-octadec-7-enoyl-sn-glycerol 3-phosphate O-acyltransferase (n-C18:1) | 1-octadec-11-enoyl-sn-glycerol 3-phosphate + Cis-octadec-11-enoyl-[acyl-carrier protein] (n-C18:1) => Acyl carrier protein + 1,2-dioctadec-11-enoyl-sn-glycerol 3-phosphate | cytosol | 2.3.1.51 | BP0036 | -
DASYN181: CDP-diacylglycerol synthetase (n-C18:1) | H+ + 1,2-dioctadec-11-enoyl-sn-glycerol 3-phosphate + CTP C9H12N3O14P3 => Diphosphate + CDP-1,2-dioctadec-11-enoylglycerol | cytosol | 2.7.7.41 | BP1424 | -
PGSA181: Phosphatidylglycerol synthase (n-C18:1) | Glycerol 3-phosphate + CDP-1,2-dioctadec-11-enoylglycerol => Phosphatidylglycerophosphate (dioctadec-11-enoyl, n-C18:1) + H+ + CMP C9H12N3O8P | cytosol | 2.7.8.5 | BP2082 | -
PGPP181: Phosphatidylglycerol phosphate phosphatase (n-C18:1) | H2O + Phosphatidylglycerophosphate (dioctadec-11-enoyl, n-C18:1) => Phosphate + Phosphatidylglycerol (dioctadec-11-enoyl, n-C18:1) | cytosol | 3.1.3.27 | BP3488 | -
PSD120: Phosphatidylserine decarboxylase (n-C12:0) | H+ + Phosphatidylserine (didodecanoyl, n-C12:0) => CO2 + Phosphatidylethanolamine (didodecanoyl, n-C12:0) | cytosol | 4.1.1.65 | BP1294 | -
PLIPA1A180pp: Phospholipase A1 (phosphatidate, n-C18:0) (periplasm) | 1,2-dioctadecanoyl-sn-glycerol 3-phosphate + H2O => Octadecanoate (n-C18:0) + 2-octadecanoyl-sn-glycerol 3-phosphate | periplasm | 3.1.1.32 | BP0878 | -
PSD160: Phosphatidylserine decarboxylase (n-C16:0) | H+ + Phosphatidylserine (dihexadecanoyl, n-C16:0) => Phosphatidylethanolamine (dihexadecanoyl, n-C16:0) + CO2 | cytosol | 4.1.1.65 | BP1294 | -
PSD161: Phosphatidylserine decarboxylase (n-C16:1) | Phosphatidylserine (dihexadec-9-enoyl, n-C16:1) + H+ => Phosphatidylethanolamine (dihexadec-9enoyl, n-C16:1) + CO2 | cytosol | 4.1.1.65 | BP1294 | -
PLIPA1E160pp: Phospholipase A1 (phosphatidylethanolamine, n-C16:0) (periplasm) | Phosphatidylethanolamine (dihexadecanoyl, n-C16:0) + H2O => H+ + 2-Acyl-sn-glycero-3-phosphoethanolamine (n-C16:0) + Hexadecanoate (n-C16:0) | periplasm | 3.1.1.32 | BP0878 | -
PSD180: Phosphatidylserine decarboxylase (n-C18:0) | H+ + Phosphatidylserine (dioctadecanoyl, n-C18:0) => CO2 + Phosphatidylethanolamine (dioctadecanoyl, n-C18:0) | cytosol | 4.1.1.65 | BP1294 | -
PSD181: Phosphatidylserine decarboxylase (n-C18:1) | Phosphatidylserine (dioctadec-11-enoyl, n-C18:1) + H+ => CO2 + Phosphatidylethanolamine (dioctadec-11-enoyl, n-C18:1) | cytosol | 4.1.1.65 | BP1294 | -
PLIPA2A120pp: Phospholipase A2 (phosphatidate, n-C12:0) (periplasm) | H2O + 1,2-didodecanoyl-sn-glycerol 3-phosphate => 1-dodecanoyl-sn-glycerol 3-phosphate + Dodecanoate (n-C12:0) + H+ | periplasm | 3.1.1.4 | BP0878 | -
LPLIPAL1A120pp: Lysophospholipase L1 (2-acylglycerophosphotidate, n-C12:0) (periplasm) | H2O + 1-dodecanoyl-sn-glycerol 3-phosphate => Dodecanoate (n-C12:0) + Glycerol 3-phosphate + H+ | periplasm | 3.1.1.5 | BP1733 | -
PLIPA1A140pp: Phospholipase A1 (phosphatidate, n-C14:0) (periplasm) | H2O + 1,2-ditetradecanoyl-sn-glycerol 3-phosphate => 2-tetradecanoyl-sn-glycerol 3-phosphate + Tetradecanoate (n-C14:0) | periplasm | 3.1.1.32 | BP0878 | -
AGPAT161: 1-hexadec-7-enoyl-sn-glycerol 3-phosphate O-acyltransferase (n-C16:1) | 1-hexadec-9-enoyl-sn-glycerol 3-phosphate + Cis-hexadec-9-enoyl-[acyl-carrier protein] (n-C16:1) => Acyl carrier protein + 1,2-dihexadec-9-enoyl-sn-glycerol 3-phosphate | cytosol | 2.3.1.51 | BP0036 | -
DASYN161: CDP-diacylglycerol synthetase (n-C16:1) | CTP C9H12N3O14P3 + 1,2-dihexadec-9-enoyl-sn-glycerol 3-phosphate + H+ => CDP-1,2-dihexadec-9-enoylglycerol + Diphosphate | cytosol | 2.7.7.41 | BP1424 | -
PGSA161: Phosphatidylglycerol synthase (n-C16:1) | CDP-1,2-dihexadec-9-enoylglycerol + Glycerol 3-phosphate => Phosphatidylglycerophosphate (dihexadec-9-enoyl, n-C16:1) + CMP C9H12N3O8P + H+ | cytosol | 2.7.8.5 | BP2082 | -
PGPP161: Phosphatidylglycerol phosphate phosphatase (n-C16:1) | Phosphatidylglycerophosphate (dihexadec-9-enoyl, n-C16:1) + H2O => Phosphate + Phosphatidylglycerol (dihexadec-9-enoyl, n-C16:1) | cytosol | 3.1.3.27 | BP3488 | -
PGPP120pp: Phosphatidylglycerol phosphate phosphatase (periplasm, n-C14:0) | H2O + Phosphatidylglycerophosphate (didodecanoyl, n-C12:0) => Phosphatidylglycerol (didodecanoyl, n-C12:0) + Phosphate | periplasm | 3.1.3.27 | BP3488 | -
DAGK160: Diacylglycerol kinase (n-C16:0) | ATP C10H12N5O13P3 + 1,2-Diacyl-sn-glycerol (dihexadecanoyl, n-C16:0) => H+ + 1,2-dihexadecanoyl-sn-glycerol 3-phosphate + ADP C10H12N5O10P2 | cytosol | 2.7.1.107 | BP3492 | -
GPDDA4: Glycerophosphodiester phosphodiesterase (Glycerophosphoglycerol) | Glycerophosphoglycerol + H2O => Glycerol + H+ + Glycerol 3-phosphate | cytosol | 3.1.4.46 | BP1731 | -
G3PD2: Glycerol-3-phosphate dehydrogenase (NADP) | NADP+ + Glycerol 3-phosphate <=> Dihydroxyacetone phosphate + H+ + NADPH | cytosol | 1.1.1.94 | BP0603 | -
GPDDA1: Glycerophosphodiester phosphodiesterase (Glycerophosphocholine) | H2O + Sn-Glycero-3-phosphocholine => H+ + Choline C5H14NO + Glycerol 3-phosphate | cytosol | 3.1.4.2, 3.1.4.46 | BP1731 | -
GPDDA2: Glycerophosphodiester phosphodiesterase (Glycerophosphoethanolamine) | Sn-Glycero-3-phosphoethanolamine + H2O => Ethanolamine + H+ + Glycerol 3-phosphate | cytosol | 3.1.4.2, 3.1.4.46 | BP1731 | -
GPDDA3: Glycerophosphodiester phosphodiesterase (Glycerophosphoserine) | Glycerophosphoserine + H2O => H+ + L-Serine + Glycerol 3-phosphate | cytosol | 3.1.4.46 | BP1731 | -
PLIPA2A180pp: Phospholipase A2 (phosphatidate, n-C18:0) (periplasm) | H2O + 1,2-dioctadecanoyl-sn-glycerol 3-phosphate => Octadecanoate (n-C18:0) + 1-octadecanoyl-sn-glycerol 3-phosphate + H+ | periplasm | 3.1.1.4 | BP0878 | -
LPLIPAL1A180pp: Lysophospholipase L1 (2-acylglycerophosphotidate, n-C18:0) (periplasm) | 1-octadecanoyl-sn-glycerol 3-phosphate + H2O => H+ + Octadecanoate (n-C18:0) + Glycerol 3-phosphate | periplasm | 3.1.1.5 | BP1733 | -
PGPP161pp: Phosphatidylglycerol phosphate phosphatase (periplasm, n-C16:1) | H2O + Phosphatidylglycerophosphate (dihexadec-9-enoyl, n-C16:1) => Phosphate + Phosphatidylglycerol (dihexadec-9-enoyl, n-C16:1) | periplasm | 3.1.3.27 | BP3488 | -
PGPP160pp: Phosphatidylglycerol phosphate phosphatase (periplasm, n-C16:0) | H2O + Phosphatidylglycerophosphate (dihexadecanoyl, n-C16:0) => Phosphatidylglycerol (dihexadecanoyl, n-C16:0) + Phosphate | periplasm | 3.1.3.27 | BP3488 | -
PLIPA1A120pp: Phospholipase A1 (phosphatidate, n-C12:0) (periplasm) | 1,2-didodecanoyl-sn-glycerol 3-phosphate + H2O => 2-dodecanoyl-sn-glycerol 3-phosphate + Dodecanoate (n-C12:0) | periplasm | 3.1.1.32 | BP0878 | -
PLIPA1E180pp: Phospholipase A1 (phosphatidylethanolamine, n-C18:0) (periplasm) | Phosphatidylethanolamine (dioctadecanoyl, n-C18:0) + H2O => Octadecanoate (n-C18:0) + H+ + 2-Acyl-sn-glycero-3-phosphoethanolamine (n-C18:0) | periplasm | 3.1.1.32 | BP0878 | -
PLIPA2A141pp: Phospholipase A2 (phosphatidate, n-C14:1) (periplasm) | 1,2-ditetradec-7-enoyl-sn-glycerol 3-phosphate + H2O => Tetradecenoate (n-C14:1) + H+ + 1-tetradec-7-enoyl-sn-glycerol 3-phosphate | periplasm | 3.1.1.4 | BP0878 | -
LPLIPAL1A141pp: Lysophospholipase L1 (2-acylglycerophosphotidate, n-C14:1) (periplasm) | H2O + 1-tetradec-7-enoyl-sn-glycerol 3-phosphate => Glycerol 3-phosphate + H+ + Tetradecenoate (n-C14:1) | periplasm | 3.1.1.5 | BP1733 | -
PGPP181pp: Phosphatidylglycerol phosphate phosphatase (periplasm, n-C18:1) | H2O + Phosphatidylglycerophosphate (dioctadec-11-enoyl, n-C18:1) => Phosphatidylglycerol (dioctadec-11-enoyl, n-C18:1) + Phosphate | periplasm | 3.1.3.27 | BP3488 | -
PLIPA1A141pp: Phospholipase A1 (phosphatidate, n-C14:1) (periplasm) | 1,2-ditetradec-7-enoyl-sn-glycerol 3-phosphate + H2O => Tetradecenoate (n-C14:1) + 2-tetradec-7-enoyl-sn-glycerol 3-phosphate | periplasm | 3.1.1.32 | BP0878 | -
PLIPA2A140pp: Phospholipase A2 (phosphatidate, n-C14:0) (periplasm) | H2O + 1,2-ditetradecanoyl-sn-glycerol 3-phosphate => 1-tetradecanoyl-sn-glycerol 3-phosphate + H+ + Tetradecanoate (n-C14:0) | periplasm | 3.1.1.4 | BP0878 | -
LPLIPAL1A140pp: Lysophospholipase L1 (2-acylglycerophosphotidate, n-C14:0) (periplasm) | H2O + 1-tetradecanoyl-sn-glycerol 3-phosphate => Glycerol 3-phosphate + H+ + Tetradecanoate (n-C14:0) | periplasm | 3.1.1.5 | BP1733 | -